SRR9206025.asm1 (Gibbons-Lab/2021_microbiome_course_data): Heavy Metal Tolerance
Organism: an organism or community that the file does not name
4 reactions and 3 genes.
The model file names no subsystems; reactions are grouped by the subsystem or pathway that their identifiers have in BiGG, VMH, KEGG or MetaCyc, so a group may be only a fragment of its pathway.

reaction | equation | compartment | EC | gene rule | PMID
Cadmium  Cd2  transport out via proton antiport  cytosolexternal | Cadmium [cytosol] + H+ [periplasm] -> Cadmium [extracellular space] + H+ [cytosol] | several | - | k141_101_35 and k141_101_36 and k141_116_18 | -
Cadmium  Cd2  transport out via proton antiport  periplasmexternal | Cadmium [periplasm] + H+ [periplasm] -> Cadmium [extracellular space] + H+ [cytosol] | several | - | k141_101_35 and k141_101_36 and k141_116_18 | -
Zinc  Zn2  transport out via proton antiport  cytosolexternal | H+ [periplasm] + Zinc [cytosol] -> H+ [cytosol] + Zinc [extracellular space] | several | - | k141_101_35 and k141_101_36 and k141_116_18 | -
Zinc  Zn2  transport out via proton antiport  periplasmexternal | H+ [periplasm] + Zinc [periplasm] -> H+ [cytosol] + Zinc [extracellular space] | several | - | k141_101_35 and k141_101_36 and k141_116_18 | -